One subsystem of Gut microbiome atlas model msp_0808, a genome-scale metabolic model of [Clostridium] sp. CAG:288 (metagenomic species pangenome msp_0808): 10 reactions.
The model file names no subsystems; reactions are grouped by the subsystem or pathway that their identifiers have in BiGG, VMH, KEGG or MetaCyc, so a group may be only a fragment of its pathway.

1. ATP:4-amino-5-hydroxymethyl-2-methylpyrimidine 5-phosphotransferase, EC 2.7.1.49
   ATP + Toxopyrimidine -> ADP + 4-Amino-5-phosphomethyl-2-methylpyrimidine  (cytosol)

2. ATP:4-amino-2-methyl-5-phosphomethylpyrimidine phosphotransferase, EC 2.7.4.7
   ATP + 4-Amino-5-phosphomethyl-2-methylpyrimidine <-> ADP + 4-Amino-2-methyl-5-diphosphomethylpyrimidine  (cytosol)

3. 2-Methyl-4-amino-5-hydroxymethylpyrimidine-diphosphate:4-methyl-5-, EC 2.5.1.3
   H+ + 4-Methyl-5--2-phosphoethyl-thiazole + 4-Amino-2-methyl-5-diphosphomethylpyrimidine <-> PPi + Thiamine phosphate  (cytosol)

4. thiamin phosphatase, extracellular, EC 3.1.3.-, 3.1.3.2
   H2O + Thiamine phosphate -> Phosphate + H+ + Thiamin  (cytosol)

5. ATP:thiamin pyrophosphotransferase, EC 2.7.6.2
   ATP + Thiamin -> AMP + TPP  (cytosol)

6. Thiamin diphosphate phosphohydrolase, EC 3.6.1.15
   H2O + TPP -> Phosphate + H+ + Thiamine phosphate  (cytosol)

7. ATP:thiamin pyrophosphotransferase, EC 2.7.4.15, 2.7.6.2
   ATP + TPP <-> ADP + Thiamin triphosphate  (cytosol)

8. ATP:4-methyl-5-(2-hydroxyethyl)-thiazole 2-phosphotransferase, EC 2.7.1.50
   ATP + 4-Methyl-5--2-hydroxyethyl-thiazole -> ADP + 4-Methyl-5--2-phosphoethyl-thiazole  (cytosol)

9. 1-Deoxy-D-xylulose-5-phosphate pyruvate-lyase (carboxylating), EC 2.2.1.7
   Pyruvate + H+ + Glyceraldehyde3-phosphate -> CO2 + 1-deoxy-D-xylulose5-phosphate  (cytosol)

10. L-cysteine:[ThiI] sulfurtransferase, EC 2.8.1.7
   L-Cysteine + C15811 <-> L-Alanine + C15812  (cytosol)

Subsystem: Thiamine metabolism